iCTH775 (maranasgroup/iCTH669): Fructose and mannose metabolism
Organism: an organism or community that the file does not name
7 reactions and 9 genes.
The model file names no subsystems; reactions are grouped by the subsystem or pathway that their identifiers have in BiGG, VMH, KEGG or MetaCyc, so a group may be only a fragment of its pathway.

reaction | equation | compartment | EC | gene rule | PMID
SBTD_D2: D sorbitol dehydrogenase  D fructose producing | NAD_c + Sorbitol_c => D Fructose c + H plus c + NADH_c | cytosol | 1.1.1.14, 1.1.1.15 | CLO1313_RS09270_CDS_1 [CLO1313_RS09270] or CLO1313_RS00395_CDS_1 [CLO1313_RS00395] | -
KHK: ketoexokinase (D-fructose:ATP) | ATP_c + D Fructose c => ADP_c + D-Fructose 1-phosphate + H plus c | cytosol | 2.7.1.3 | GenBank_Carbohydrate_kinase_FGGY__like_protein or GenBank_transcriptional_activator_Baf_family | -
FPGLP: D-Fructose 1-phosphate D-glyceraldehyde-3-phosphate-lyase | D-Fructose 1-phosphate => Glycerone phosphate c + D Glyceraldehyde c | cytosol | 4.1.2.13 | GenBank_fructose__1_6__bisphosphate_aldolase_class_II | -
MAN1PT: Mannose 1 phosphate guanylyltransferase | GTP_c + H plus c + D Mannose1 phosphate c => GDP mannose c + PPi_c | cytosol | 2.7.7.13 | GenBank_phosphopantothenoylcysteine_decarboxylase/phosphopantothenate/cysteine_ligase or GenBank_Nucleotidyl_transferase_1961 or GenBank_Nucleotidyl_transferase_1079 | -
F1PGT: Fucose-1-phosphate guanylyltransferase | L Fuculose1 phosphate c + GTP_c + H plus c => GDP L fucose c + PPi_c | cytosol | 2.7.7.30 | - | -
GFUCS: GDP-L-fucose synthase | GDP L fucose c + NADP_c <=> GDP 4 dehydro D rhamnose c + H plus c + NADPH_c | cytosol | 1.1.1.271 | - | -
MPAKI: D-mannose-6-phosphate aldose-ketose-isomerase | D mannose 6 phosphate c <=> D fructose 6 phosphate c | cytosol | 5.3.1.8 | CLO1313_RS03465_CDS_1 [CLO1313_RS03465] | -

Genes: GenBank_Carbohydrate_kinase_FGGY__like_protein, GenBank_transcriptional_activator_Baf_family, GenBank_fructose__1_6__bisphosphate_aldolase_class_II, CLO1313_RS09270_CDS_1, CLO1313_RS00395_CDS_1, GenBank_phosphopantothenoylcysteine_decarboxylase/phosphopantothenate/cysteine_ligase, GenBank_Nucleotidyl_transferase_1961, GenBank_Nucleotidyl_transferase_1079, CLO1313_RS03465_CDS_1